One subsystem of Aliivibrio_salmonicida_A_NWS_MAG_00012_testmultiplegenomes (TheMEMOLab/SalmonMicrobialGenomeAtlas_SMGA), a genome-scale metabolic model of Aliivibrio salmonicida: 20 reactions and 6 genes.

- 2 ATP + L-glutamine + H2O + Bicarbonate → 2 ADP + Carbamoyl phosphate + L-glutamate + 2 H+ + phosphate in the cytosol. Carbamoyl-Phosphate Synthase (Glutamine-Hydrolysing) (EC 6.3.5.5), encoded by Aliivibrio_salmonicida_A_NWS_MAG_00012__testmultiplegenomes.RAST.CDS.1037.
- L-aspartate + Carbamoyl phosphate → N-Carbamoyl-L-aspartate + H+ + phosphate in the cytosol. aspartate carbamoyltransferase (EC 2.1.3.2), encoded by Aliivibrio_salmonicida_A_NWS_MAG_00012__testmultiplegenomes.RAST.CDS.51 or Aliivibrio_salmonicida_A_NWS_MAG_00012__testmultiplegenomes.RAST.CDS.50.
- ATP + L-glutamine + H2O + UTP → ADP + CTP + L-glutamate + 2 H+ + phosphate in the cytosol. CTP Synthase (Glutamine) (EC 6.3.4.2), encoded by Aliivibrio_salmonicida_A_NWS_MAG_00012__testmultiplegenomes.RAST.CDS.1037.
- (S)-dihydroorotate + Ubiquinone-8 → Orotate + Ubiquinol-8 in the cytosol. dihydoorotic acid dehydrogenase (quinone8), encoded by Aliivibrio_salmonicida_A_NWS_MAG_00012__testmultiplegenomes.RAST.CDS.828.
- (S)-dihydroorotate + Menaquinone 8 → Menaquinol 8 + Orotate in the cytosol. dihydroorotic acid (menaquinone-8), encoded by Aliivibrio_salmonicida_A_NWS_MAG_00012__testmultiplegenomes.RAST.CDS.828.
- H+ + Orotidine 5-phosphate → CO2 + UMP in the cytosol. Orotidine-5-Phosphate Decarboxylase (EC 4.1.1.23), encoded by Aliivibrio_salmonicida_A_NWS_MAG_00012__testmultiplegenomes.RAST.CDS.2733.
- ATP + Uridine → ADP + H+ + UMP in the cytosol. Uridine Kinase (ATP:Uridine) (EC 2.7.1.213, 2.7.1.48), encoded by Aliivibrio_salmonicida_A_NWS_MAG_00012__testmultiplegenomes.RAST.CDS.2736.
- Cytidine + dCTP → CMP + dCDP + H+ in the cytosol. cytidine kinase (dCTP:Cytidine), encoded by Aliivibrio_salmonicida_A_NWS_MAG_00012__testmultiplegenomes.RAST.CDS.2736.
- Cytidine + dUTP → CMP + dUDP + H+ in the cytosol. cytidine kinase (dUTP:Cytidine), encoded by Aliivibrio_salmonicida_A_NWS_MAG_00012__testmultiplegenomes.RAST.CDS.2736.
- Cytidine + dATP → CMP + dADP + H+ in the cytosol. cytidine kinase (dATP:Cytidine), encoded by Aliivibrio_salmonicida_A_NWS_MAG_00012__testmultiplegenomes.RAST.CDS.2736.
- Cytidine + dGTP → CMP + dGDP + H+ in the cytosol. cytidine kinase (dGTP:Cytidine), encoded by Aliivibrio_salmonicida_A_NWS_MAG_00012__testmultiplegenomes.RAST.CDS.2736.
- Cytidine + dTTP → CMP + dTDP + H+ in the cytosol. cytidine kinase (dTTP:Cytidine), encoded by Aliivibrio_salmonicida_A_NWS_MAG_00012__testmultiplegenomes.RAST.CDS.2736.
- GTP + Uridine → GDP + H+ + UMP in the cytosol. uridine kinase (GTP:Uridine) (EC 2.7.1.48), encoded by Aliivibrio_salmonicida_A_NWS_MAG_00012__testmultiplegenomes.RAST.CDS.2736.
- ITP(3-) + Uridine → H+ + IDP(3-) + UMP in the cytosol. uridine kinase (ITP:Uridine) (EC 2.7.1.48), encoded by Aliivibrio_salmonicida_A_NWS_MAG_00012__testmultiplegenomes.RAST.CDS.2736.
- Uridine + UTP → H+ + UDP + UMP in the cytosol. uridine kinase (UTP:Uridine), encoded by Aliivibrio_salmonicida_A_NWS_MAG_00012__testmultiplegenomes.RAST.CDS.2736.
- dCTP + Uridine → dCDP + H+ + UMP in the cytosol. uridine kinase (dCTP:Uridine), encoded by Aliivibrio_salmonicida_A_NWS_MAG_00012__testmultiplegenomes.RAST.CDS.2736.
- dUTP + Uridine → dUDP + H+ + UMP in the cytosol. uridine kinase (dUTP:Uridine), encoded by Aliivibrio_salmonicida_A_NWS_MAG_00012__testmultiplegenomes.RAST.CDS.2736.
- dATP + Uridine → dADP + H+ + UMP in the cytosol. uridine kinase (dATP:Uridine), encoded by Aliivibrio_salmonicida_A_NWS_MAG_00012__testmultiplegenomes.RAST.CDS.2736.
- dGTP + Uridine → dGDP + H+ + UMP in the cytosol. uridine kinase (dGTP:Uridine), encoded by Aliivibrio_salmonicida_A_NWS_MAG_00012__testmultiplegenomes.RAST.CDS.2736.
- dTTP + Uridine → dTDP + H+ + UMP in the cytosol. uridine kinase (dTTP:Uridine), encoded by Aliivibrio_salmonicida_A_NWS_MAG_00012__testmultiplegenomes.RAST.CDS.2736.

Subsystem: Pyrimidine synthesis